One subsystem of AGORA 1.03 Enterobacter hormaechei YT2, a genome-scale metabolic model of Enterobacter hormaechei YT2: 13 reactions and 13 genes.

1. adenylsuccinate lyase, EC 4.3.2.2
   N6-(1,2-Dicarboxyethyl)-AMP ⇌ AMP + Fumarate  (cytosol)
   Genes: 1259823.3.peg.2985

2. adenylosuccinate lyase, EC 4.3.2.2
   (S)-2-[5-Amino-1-(5-phospho-D-ribosyl)imidazole-4-carboxamido]succinate ⇌ 5-Amino-1-(5-Phospho-D-ribosyl)imidazole-4-carboxamide + Fumarate  (cytosol)
   Genes: 1259823.3.peg.2985

3. Phosphoribosylaminoimidazolecarboxamide Formyltransferase, EC 2.1.2.3
   10-Formyltetrahydrofolate + 5-Amino-1-(5-Phospho-D-ribosyl)imidazole-4-carboxamide ⇌ 5-Formamido-1-(5-phospho-D-ribosyl)imidazole-4-carboxamide + 5,6,7,8-Tetrahydrofolate  (cytosol)
   Genes: 1259823.3.peg.2656

4. IMP Cyclohydrolase, EC 2.1.2.3, 3.5.4.10
   H2O + IMP ⇌ 5-Formamido-1-(5-phospho-D-ribosyl)imidazole-4-carboxamide  (cytosol)
   Genes: 1259823.3.peg.2656

5. Glutamine Phosphoribosyldiphosphate Amidotransferase, EC 2.4.2.14
   L-glutamine + H2O + 5-Phospho-alpha-D-ribose 1-diphosphate → L-glutamate(1-) + Diphosphate + 5-Phospho-beta-D-ribosylamine  (cytosol)
   Genes: 1259823.3.peg.754

6. phosphoribosylglycinamide synthetase
   ATP + Glycine + 5-Phospho-beta-D-ribosylamine → ADP + N1-(5-Phospho-D-ribosyl)glycinamide + H+ + phosphate  (cytosol)
   Genes: 1259823.3.peg.2657

7. phosphoribosylglycinamide formyltransferase, irreversible
   10-Formyltetrahydrofolate + N1-(5-Phospho-D-ribosyl)glycinamide → N2-Formyl-N1-(5-phospho-D-ribosyl)glycinamide + H+ + 5,6,7,8-Tetrahydrofolate  (cytosol)
   Genes: 1259823.3.peg.1215 or 1259823.3.peg.646

8. Phosphoribosylformylglycinamidine Synthase, EC 6.3.5.3
   ATP + N2-Formyl-N1-(5-phospho-D-ribosyl)glycinamide + L-glutamine + H2O → ADP + 2-(Formamido)-N1-(5-phospho-D-ribosyl)acetamidine + L-glutamate(1-) + H+ + phosphate  (cytosol)
   Genes: 1259823.3.peg.582

9. phosphoribosylaminoimidazole synthase, EC 6.3.3.1
   ATP + 2-(Formamido)-N1-(5-phospho-D-ribosyl)acetamidine → ADP + 5-amino-1-(5-phospho-D-ribosyl)imidazole + 2 H+ + phosphate  (cytosol)
   Genes: 1259823.3.peg.647

10. Phosphoribosylaminoimidazole carboxylase
   5-amino-1-(5-phospho-D-ribosyl)imidazole + ATP + Bicarbonate → 5-amino-1-(5-phospho-D-ribosyl)imidazole-4-carboxylate + ADP + H+ + phosphate  (cytosol)
   Genes: 1259823.3.peg.1859 or 1259823.3.peg.1860

11. phosphoribosylaminoimidazolesuccinocarboxamide synthase, EC 6.3.2.6
   5-amino-1-(5-phospho-D-ribosyl)imidazole-4-carboxylate + L-aspartate(1-) + ATP → (S)-2-[5-Amino-1-(5-phospho-D-ribosyl)imidazole-4-carboxamido]succinate + ADP + H+ + phosphate  (cytosol)
   Genes: 1259823.3.peg.664

12. GAR transformylase-T, EC 2.1.2, 2.1.2.-
   ATP + Formate + N1-(5-Phospho-D-ribosyl)glycinamide → ADP + N2-Formyl-N1-(5-phospho-D-ribosyl)glycinamide + H+ + phosphate  (cytosol)
   Genes: g.25881.CDS.1224

13. Insosine Kinase, EC 2.7.1.73
   ATP + Inosine → ADP + H+ + IMP  (cytosol)
   Genes: g.25881.CDS.1289

Subsystem: Purine synthesis